One subsystem of Pseudomonas_E_iridis_S13_bc10_testmultiplegenomes (TheMEMOLab/SalmonMicrobialGenomeAtlas_SMGA), a genome-scale metabolic model of an organism or community that the file does not name: 4 reactions and 6 genes.

1. Aminobutyraldehyde Dehydrogenase, EC 1.2.1.-, 1.2.1.19, 1.2.1.3
   4-Aminobutanal + H2O + NAD+ => 4-Aminobutanoate + 2 H+ + NADH  (cytosol)
   Genes: Pseudomonas_E_iridis_S13_bc10__testmultiplegenomes.RAST.CDS.4705 or Pseudomonas_E_iridis_S13_bc10__testmultiplegenomes.RAST.CDS.1137 or Pseudomonas_E_iridis_S13_bc10__testmultiplegenomes.RAST.CDS.5273 or Pseudomonas_E_iridis_S13_bc10__testmultiplegenomes.RAST.CDS.4892

2. 4-Aminobutyraldehyde:nad[c]+ oxidoreductase
   4-Aminobutanal + H2O + NADP+ <=> 4-Aminobutanoate + 2 H+ + NADPH  (cytosol)
   Genes: Pseudomonas_E_iridis_S13_bc10__testmultiplegenomes.RAST.CDS.4705 or Pseudomonas_E_iridis_S13_bc10__testmultiplegenomes.RAST.CDS.5273 or Pseudomonas_E_iridis_S13_bc10__testmultiplegenomes.RAST.CDS.1137 or Pseudomonas_E_iridis_S13_bc10__testmultiplegenomes.RAST.CDS.4892

3. Beta-Aminopropion Aldehyde:NAD+ Oxidoreductase
   beta-Aminopropion aldehyde + H2O + NAD+ => beta-alanine + 2 H+ + NADH  (cytosol)
   Genes: Pseudomonas_E_iridis_S13_bc10__testmultiplegenomes.RAST.CDS.5273 or Pseudomonas_E_iridis_S13_bc10__testmultiplegenomes.RAST.CDS.1137 or Pseudomonas_E_iridis_S13_bc10__testmultiplegenomes.RAST.CDS.4705 or Pseudomonas_E_iridis_S13_bc10__testmultiplegenomes.RAST.CDS.4892

4. B-alanine-pyruvate aminotransferase, EC 2.6.1.18
   beta-alanine + Pyruvate <=> L-alanine + 3-oxopropanoate  (cytosol)
   Genes: Pseudomonas_E_iridis_S13_bc10__testmultiplegenomes.RAST.CDS.3756 or Pseudomonas_E_iridis_S13_bc10__testmultiplegenomes.RAST.CDS.4832

Subsystem: Beta-alanine metabolism